One subsystem of Path2Models BMID000000141665, a genome-scale metabolic model of Anaplasma marginale (strain St. Maries): 3 reactions and 1 gene.
The model assigns no subsystems; reactions are grouped by the KEGG pathway of their KEGG reaction, so a group may be only a fragment of its pathway. Arrows are two-way because the pipeline did not curate directions.

1. R05657, EC 2.1.1.-
   1-phenanthrol + CH3-R <-> L-argininium(1+) + 1-methoxyphenanthrene  (intracellular)
   Genes: AM499
   KEGG R05657

2. R09180, EC 2.1.1.-
   CH3-R + 1-Hydroxy-6-methoxypyrene <-> 1,6-Dimethoxypyrene + L-argininium(1+)  (intracellular)
   Genes: AM499
   KEGG R09180

3. R09177, EC 2.1.1.-
   H(+) + S-adenosyl-L-homocysteine + 1-Methoxypyrene <-> S-adenosyl-L-methionine + 1-Hydroxypyrene  (intracellular)
   Genes: AM499
   KEGG R09177

Subsystem: Polycyclic aromatic hydrocarbon degradation